AGORA2 Acinetobacter baumannii ABNIH23: Biotin metabolism
Organism: Acinetobacter baumannii ABNIH23
15 reactions and 7 genes.

- L-alanine + H+ + Pimeloyl-CoA <-> 8-Amino-7-oxononanoate + CO2 + CoA in the cytosol. 8-amino-7-oxononanoate synthase (EC 2.3.1.47), no gene assigned. MetaNetX MNXR733.
- 8-Amino-7-oxononanoate + S-Adenosyl-L-methionine <-> S-Adenosyl-4-methylthio-2-oxobutanoate + 7,8-Diaminononanoate in the cytosol. adenosylmethionine-8-amino-7-oxononanoate transaminase (EC 2.6.1.62), encoded by 1094487.3.2742.peg. MetaNetX MNXR700.
- ATP + CO2 + 7,8-Diaminononanoate -> ADP + Dethiobiotin + 3 H+ + phosphate in the cytosol. dethiobiotin synthase (EC 6.3.3.3), encoded by 1094487.3.2739.peg. MetaNetX MNXR1455.
- S-Adenosyl-L-methionine + Dethiobiotin + Sulfur -> Biotin + 5-Deoxyadenosine + H+ + L-methionine in the cytosol. Biotin synthase (EC 2.8.1.6), encoded by 1094487.3.2516.peg. MetaNetX MNXR81823.
- Holocarboxylase (biotin covalent bound to Lys residue of apoC) + ATP + Bicarbonate -> ADP + Carboxybiotin-carboxyl-carrier protein + H+ + phosphate in the cytosol. biotin-carboxyl-carrier-protein:carbon-dioxide ligase (ADP-forming), encoded by unknown gene and (ABNIH23_RS36475 or ABNIH23_RS30150) and unknown gene and (ABNIH23_RS36475 or ABNIH23_RS30145).
- S-Adenosyl-L-methionine + Malonyl-CoA -> S-Adenosyl-L-homocysteine + Malonyl-CoA methyl ester in the cytosol. Malonyl-CoA methyltransferase BioC (EC 2.1.1.197), no gene assigned.
- H+ + Malonyl-[acyl-carrier protein] + Malonyl-CoA methyl ester -> 3-ketoglutaryl-ACP methyl ester + CO2 + CoA in the cytosol. Malonyl-CoA condensation catalyzed by FabH, no gene assigned.
- 3-ketoglutaryl-ACP methyl ester + H+ + NADPH -> 3-hydroxyglutaryl-ACP methyl ester + NADP+ in the cytosol. 3-ketoacyl-ACP-reductase (FabG), no gene assigned.
- 3-hydroxyglutaryl-ACP methyl ester -> Enoylglutaryl-ACP methyl ester + H2O in the cytosol. 3-hydroxyacyl-ACP-dehydratase (FabZ), no gene assigned.
- Enoylglutaryl-ACP methyl ester + H+ + NADPH -> Glutaryl-ACP methyl ester + NADP+ in the cytosol. Enoyl-ACP-reductase (FabI), no gene assigned.
- Glutaryl-ACP methyl ester + H+ + Malonyl-[acyl-carrier protein] -> 3-ketopimeloyl-ACP methyl ester + acyl carrier protein + CO2 in the cytosol. Glutaryl-ACP condensation catalyzed by FabB or FabF, no gene assigned.
- 3-ketopimeloyl-ACP methyl ester + H+ + NADPH -> 3-hydroxypimeloyl-ACP methyl ester + NADP+ in the cytosol. 3-ketoacyl-ACP-reductase (FabG), no gene assigned.
- 3-hydroxypimeloyl-ACP methyl ester -> Enoylpimeloyl-ACP methyl ester + H2O in the cytosol. 3-hydroxyacyl-ACP-dehydratase (FabZ), no gene assigned.
- Enoylpimeloyl-ACP methyl ester + H+ + NADPH -> NADP+ + Pimeloyl-ACP methyl ester in the cytosol. Enoyl-ACP-reductase (FabI), no gene assigned.
- H2O + Pimeloyl-ACP methyl ester -> H+ + methanol + Pimeloyl-ACP in the cytosol. Cleavage of ester from pimeloyl-ACP methyl ester (BioH) (EC 3.1.1.85), encoded by 1094487.3.2743_6.peg.

Genes: 1094487.3.2742.peg, ABNIH23_RS36475, ABNIH23_RS30150, ABNIH23_RS30145, 1094487.3.2516.peg, 1094487.3.2739.peg, 1094487.3.2743_6.peg